Nucleotide excision repair - Rhodopseudomonas sp. P2A-2r
KEGG pathway rhor03420
Organism: Rhodopseudomonas sp. P2A-2r (Prokaryotes > Bacteria > Alphaproteobacteria > Rhodopseudomonas)
Genes are placed on KEGG's reference pathway by orthology. The organism may not use every step.
Only part of this genome's gene assignments is listed here.
Class: Genetic Information Processing > Replication and repair

Nucleotide excision repair (NER) is a mechanism to recognize and repair bulky DNA damage caused by compounds, environmental carcinogens, and exposure to UV-light. In humans hereditary defects in the NER pathway are linked to at least three diseases: xeroderma pigmentosum (XP), Cockayne syndrome (CS), and trichothiodystrophy (TTD). The repair of damaged DNA involves at least 30 polypeptides within two different sub-pathways of NER known as transcription-coupled repair (TCR-NER) and global genome repair (GGR-NER). TCR refers to the expedited repair of lesions located in the actively transcribed strand of genes by RNA polymerase II (RNAP II). In GGR-NER the first step of damage recognition involves XPC-hHR23B complex together with XPE complex (in prokaryotes, uvrAB complex). The following steps of GGR-NER and TCR-NER are similar.

## Genes
  ligA (ONR75_27640): (GenBank) NAD-dependent DNA ligase LigA [K01972; EC 6.5.1.2]
  polA (ONR75_30240): (GenBank) DNA polymerase I [K02335; EC 2.7.7.7]
  ONR75_07700: ATP-dependent helicase [K03657; EC 5.6.2.4]
  ONR75_24500: UvrD-helicase domain-containing protein [K03657; EC 5.6.2.4]
  uvrB (ONR75_25965): excinuclease ABC subunit B [K03702]
  mfd (ONR75_18830): (GenBank) transcription-repair coupling factor [K03723; EC 5.6.2.4]
